Exchange and demand reactions in Carnobacterium maltaromaticum
Subsystem of Carnobacterium_maltaromaticum_A41_bc85__testmultiplegenomes.RAST.fbamodel (TheMEMOLab/SalmonMicrobialGenomeAtlas_SMGA), a genome-scale metabolic model of Carnobacterium maltaromaticum. It holds 109 reactions.

Boundary reactions, extracellular_0, both ways: Urea; H+; L-methionine R-oxide; Pb; Salicin; Cd2+; GLUM; D-Fructose; Glycerol-3-phosphate; L-Glutamate; Na+; Cu2+; L-Leucine; D-Mannitol; GLCN; NH3; L-Arginine; Ornithine; Maltose; K+; Glycerol; Phosphate; L-Methionine; Citrate; Choline sulfate; Zn2+; Choline; D-Glucose; Sucrose; Dulcose; GABA; Spermidine; Ferrichrome; D-Methionine; N-Acetyl-D-glucosamine; Butyro-betaine; Gly-Cys; Ursin; Putrescine; XAN; Allantoin; Riboflavin; Sorbitol; Mg; D-Mannose; Fe2+; BET; Formate; fe3; Mn2+; Co2+; ARSENOBETAINE; L-Methionine S-oxide; Hg2+; Aminoethanol; TRHL; D-Ribose; HYXN; crotonobetaine; Sulfate; L-Isoleucine; BIOT; L-Ascorbate; O2; Uracil; L-Glutamine; L-Valine; Methanol; L-Malate; CELB; N-Acetylmuramate; Oxalate; Enterobactin; Fe-enterochlin; CO2; Methane; H2; H2O; S-Adenosyl-L-methionine; L-Cysteine; L-Aspartate; Pyridoxal; Folate; L-Asparagine; Cbl; L-Phenylalanine; Thiamin; L-Proline; L-Alanine; L-Threonine; PAN; L-Serine; Heme; L-Histidine; L-Lysine; Niacin; Glycine; L-Tyrosine; L-Tryptophan; Ethanol; Ca2+; Cl-; D-Arabinose; Myristic acid; S-Ribosylhomocysteine; 5-Aminolevulinate; 1,2-Diacyl-sn-glycerol dioctadecanoyl.
Boundary reactions, cytosol_0, both ways: 4-5-dihydroxy-2-3-pentanedione; Biomass.